Cardiolipin Biosynthesis CL(18:1(9Z)/20:2(11Z,14Z)/20:5(5Z,8Z,11Z,14Z,17Z)/16:0) (SMP0292723)

Organism: Mus musculus
Category: Metabolite Pathway / Metabolic

Description
Cardiolipin (CL) is an important component of the inner mitochondrial membrane where it constitutes about 20% of the total lipid composition. It is essential for the optimal function of numerous enzymes that are involved in mitochondrial energy metabolism (Wikipedia). Cardiolipin biosynthesis occurs mainly in the mitochondria, but there also exists an alternative synthesis route for CDP-diacylglycerol that takes place in the endoplasmic reticulum. This second route may supplement this pathway. All membrane-localized enzymes are coloured dark green in the image. First, dihydroxyacetone phosphate (or glycerone phosphate) from glycolysis is used by the cytosolic enzyme glycerol-3-phosphate dehydrogenase [NAD(+)] to synthesize sn-glycerol 3-phosphate. Second, the mitochondrial outer membrane enzyme glycerol-3-phosphate acyltransferase esterifies an acyl-group to the sn-1 position of sn-glycerol 3-phosphate to form 1-acyl-sn-glycerol 3-phosphate (lysophosphatidic acid or LPA). Third, the enzyme 1-acyl-sn-glycerol-3-phosphate acyltransferase converts LPA into phosphatidic acid (PA or 1,2-diacyl-sn-glycerol 3-phosphate) by esterifying an acyl-group to the sn-2 position of the glycerol backbone. PA is then transferred to the inner mitochondrial membrane to continue cardiolipin synthesis. Fourth, magnesium-dependent phosphatidate cytidylyltransferase catalyzes the conversion of PA into CDP-diacylglycerol. Fifth, CDP-diacylglycerol--glycerol-3-phosphate 3-phosphatidyltransferase synthesizes phosphatidylglycerophosphate (PGP). Sixth, phosphatidylglycerophosphatase and protein-tyrosine phosphatase dephosphorylates PGP to form phosphatidylglycerol (PG). Last, cardiolipin synthase catalyzes the synthesis of cardiolipin by transferring a phosphatidyl group from a second CDP-diacylglycerol to PG. It requires a divalent metal cation cofactor.

Proteins
Glycerol-3-phosphate dehydrogenase [NAD(+)], cytoplasmic (Gpd1, P13707); Glycerol-3-phosphate dehydrogenase [NAD(+)], cytoplasmic (Gpd1, Q5DTS5); 1-Acyl-sn-glycerol-3-phosphate acyltransferase epsilon (Agpat5, Q9D1E8); 1-acyl-sn-glycerol-3-phosphate acyltransferase epsilon (Agpat5, Q8CGN6); Phosphatidate cytidylyltransferase 2 (Cds2, Q99L43); Phosphatidate cytidylyltransferase 2 (Cds2, Q6NSU1); CDP-diacylglycerol--glycerol-3-phosphate 3-phosphatidyltransferase, mitochondrial (Pgs1, Q8BHF7); CDP-diacylglycerol--glycerol-3-phosphate 3-phosphatidyltransferase, mitochondrial (Pgs1, Q8R4R7); Phosphatidylglycerophosphatase and protein-tyrosine phosphatase 1 (Ptpmt1, Q66GT5); Phosphatidylglycerophosphatase and protein-tyrosine phosphatase 1 (Ptpmt1, Q9D622); Glycerol-3-phosphate acyltransferase; Cardiolipin synthase

Genes in the diagram
Gpam, Crls1

Metabolites
Coenzyme A; Cytidine monophosphate; Cytidine triphosphate; Dihydroxyacetone phosphate; Eicosadienoyl-CoA; Glycerol 3-phosphate; Hydrogen Ion; LysoPA(18:1(9Z)/0:0); NAD; NADH; Oleoyl-CoA; PA(18:1(9Z)/20:2(11Z,14Z)); PG(16:0/16:0); Phosphate; Pyrophosphate; Water

Reactions among these elements
1. Dihydroxyacetone phosphate + NADH => Glycerol 3-phosphate + NAD; catalyst: Glycerol-3-phosphate dehydrogenase [NAD(+)], cytoplasmic (Gpd1)
2. Oleoyl-CoA + Glycerol 3-phosphate => Coenzyme A + LysoPA(18:1(9Z)/0:0); catalyst: Glycerol-3-phosphate acyltransferase (Gpam), glycerol-3-phosphate acyltransferase
3. LysoPA(18:1(9Z)/0:0) + Eicosadienoyl-CoA => Coenzyme A + PA(18:1(9Z)/20:2(11Z,14Z)); catalyst: 1-Acyl-sn-glycerol-3-phosphate acyltransferase epsilon

References
PMID 3027100, PMID 3755721, PMID 3015943, PMID 1721057, PMID 16682971, PMID 16141072